A KEGG organism pathway
Organism: Burkholderia multivorans DDS 15A-1 (Prokaryotes > Bacteria > Betaproteobacteria > Burkholderia)
Projected from a reference pathway through KEGG orthologs, so not all of it need apply to this organism.

Reaction sequence 1:
(1) Acetyl-[acyl-carrier protein] + Malonyl-[acyl-carrier protein] => Acetoacetyl-[acp]. Acetyl-[acyl-carrier protein] + Malonyl-[acyl-carrier protein] <=> Acetoacetyl-[acp] + CO2 + Acyl-carrier protein (R04355, EC 2.3.1.179). Catalysed by 3-oxoacyl-[acyl-carrier-protein] synthase II: fabF (DM80_516).
(2) Acetoacetyl-[acp] <=> (3R)-3-Hydroxybutanoyl-[acyl-carrier protein]. (3R)-3-Hydroxybutanoyl-[acyl-carrier protein] + NADP+ <=> Acetoacetyl-[acp] + NADPH + H+ (R04533, EC 1.1.1.100). Catalysed by 3-oxoacyl-[acyl-carrier protein] reductase: DM80_238, DM80_2483, DM80_2543, DM80_2594, DM80_2671, DM80_4264, DM80_5148, fabG (DM80_518), DM80_5188.
(3) (3R)-3-Hydroxybutanoyl-[acyl-carrier protein] <=> But-2-enoyl-[acyl-carrier protein]. (3R)-3-Hydroxybutanoyl-[acyl-carrier protein] <=> But-2-enoyl-[acyl-carrier protein] + H2O (R04428, EC 4.2.1.59). Catalysed by 3-hydroxyacyl-[acyl-carrier-protein] dehydratase: fabZ (DM80_2967).
(4) But-2-enoyl-[acyl-carrier protein] <=> Butyryl-[acp]. Butyryl-[acp] + NAD+ <=> But-2-enoyl-[acyl-carrier protein] + NADH + H+ (R04429, EC 1.3.1.9). Catalysed by enoyl-[acyl-carrier protein] reductase I: DM80_6190; enoyl-[acyl-carrier protein] reductase / trans-2-enoyl-CoA reductase (NAD+): DM80_4705. Alternatively: Butyryl-[acp] + NADP+ <=> But-2-enoyl-[acyl-carrier protein] + NADPH + H+ (R04430, EC 1.3.1.10). Catalysed by enoyl-[acyl-carrier protein] reductase I: DM80_6190.
(5) Butyryl-[acp] + Malonyl-[acyl-carrier protein] => 3-Oxohexanoyl-[acp]. Butyryl-[acp] + Malonyl-[acyl-carrier protein] <=> 3-Oxohexanoyl-[acp] + CO2 + Acyl-carrier protein (R04952, EC 2.3.1.179). Catalysed by 3-oxoacyl-[acyl-carrier-protein] synthase II: fabF.
(6) 3-Oxohexanoyl-[acp] <=> (3R)-3-Hydroxyhexanoyl-[acyl-carrier protein]. (3R)-3-Hydroxyhexanoyl-[acyl-carrier protein] + NADP+ <=> 3-Oxohexanoyl-[acp] + NADPH + H+ (R04953, EC 1.1.1.100). Catalysed by 3-oxoacyl-[acyl-carrier protein] reductase: DM80_238, DM80_2483, DM80_2543, DM80_2594, DM80_2671, DM80_4264, DM80_5148, fabG, DM80_5188.
(7) (3R)-3-Hydroxyhexanoyl-[acyl-carrier protein] <=> trans-Hex-2-enoyl-[acp]. (3R)-3-Hydroxyhexanoyl-[acyl-carrier protein] <=> trans-Hex-2-enoyl-[acp] + H2O (R04954, EC 4.2.1.59). Catalysed by 3-hydroxyacyl-[acyl-carrier-protein] dehydratase: fabZ.
(8) trans-Hex-2-enoyl-[acp] <=> Hexanoyl-[acp]. Hexanoyl-[acp] + NAD+ <=> trans-Hex-2-enoyl-[acp] + NADH + H+ (R04955, EC 1.3.1.9). Catalysed by enoyl-[acyl-carrier protein] reductase I: DM80_6190; enoyl-[acyl-carrier protein] reductase / trans-2-enoyl-CoA reductase (NAD+): DM80_4705. Alternatively: Hexanoyl-[acp] + NADP+ <=> trans-Hex-2-enoyl-[acp] + NADPH + H+ (R04956, EC 1.3.1.10). Catalysed by enoyl-[acyl-carrier protein] reductase I: DM80_6190.
(9) Hexanoyl-[acp] + Malonyl-[acyl-carrier protein] => 3-Oxooctanoyl-[acp]. Hexanoyl-[acp] + Malonyl-[acyl-carrier protein] <=> 3-Oxooctanoyl-[acp] + CO2 + Acyl-carrier protein (R04957, EC 2.3.1.179). Catalysed by 3-oxoacyl-[acyl-carrier-protein] synthase II: fabF.
(10) 3-Oxooctanoyl-[acp] <=> (3R)-3-Hydroxyoctanoyl-[acyl-carrier protein]. (3R)-3-Hydroxyoctanoyl-[acyl-carrier protein] + NADP+ <=> 3-Oxooctanoyl-[acp] + NADPH + H+ (R04536, EC 1.1.1.100). Catalysed by 3-oxoacyl-[acyl-carrier protein] reductase: DM80_238, DM80_2483, DM80_2543, DM80_2594, DM80_2671, DM80_4264, DM80_5148, fabG, DM80_5188.
(11) (3R)-3-Hydroxyoctanoyl-[acyl-carrier protein] <=> trans-Oct-2-enoyl-[acp]. (3R)-3-Hydroxyoctanoyl-[acyl-carrier protein] <=> trans-Oct-2-enoyl-[acp] + H2O (R04537, EC 4.2.1.59). Catalysed by 3-hydroxyacyl-[acyl-carrier-protein] dehydratase: fabZ.
(12) trans-Oct-2-enoyl-[acp] <=> Octanoyl-[acp]. Octanoyl-[acp] + NAD+ <=> trans-Oct-2-enoyl-[acp] + NADH + H+ (R04958, EC 1.3.1.9). Catalysed by enoyl-[acyl-carrier protein] reductase I: DM80_6190; enoyl-[acyl-carrier protein] reductase / trans-2-enoyl-CoA reductase (NAD+): DM80_4705. Alternatively: Octanoyl-[acp] + NADP+ <=> trans-Oct-2-enoyl-[acp] + NADPH + H+ (R04959, EC 1.3.1.10). Catalysed by enoyl-[acyl-carrier protein] reductase I: DM80_6190.
(13) Octanoyl-[acp] + Malonyl-[acyl-carrier protein] => 3-Oxodecanoyl-[acp]. Octanoyl-[acp] + Malonyl-[acyl-carrier protein] <=> 3-Oxodecanoyl-[acp] + CO2 + Acyl-carrier protein (R04960, EC 2.3.1.179). Catalysed by 3-oxoacyl-[acyl-carrier-protein] synthase II: fabF.
(14) 3-Oxodecanoyl-[acp] <=> (3R)-3-Hydroxydecanoyl-[acyl-carrier protein]. (3R)-3-Hydroxydecanoyl-[acyl-carrier protein] + NADP+ <=> 3-Oxodecanoyl-[acp] + NADPH (R04534, EC 1.1.1.100). Catalysed by 3-oxoacyl-[acyl-carrier protein] reductase: DM80_238, DM80_2483, DM80_2543, DM80_2594, DM80_2671, DM80_4264, DM80_5148, fabG, DM80_5188.
(15) (3R)-3-Hydroxydecanoyl-[acyl-carrier protein] <=> trans-Dec-2-enoyl-[acp]. (3R)-3-Hydroxydecanoyl-[acyl-carrier protein] <=> trans-Dec-2-enoyl-[acp] + H2O (R04535, EC 4.2.1.59). Catalysed by 3-hydroxyacyl-[acyl-carrier-protein] dehydratase: fabZ.
(16) trans-Dec-2-enoyl-[acp] <=> Decanoyl-[acp]. Decanoyl-[acp] + NAD+ <=> trans-Dec-2-enoyl-[acp] + NADH + H+ (R04961, EC 1.3.1.9). Catalysed by enoyl-[acyl-carrier protein] reductase I: DM80_6190; enoyl-[acyl-carrier protein] reductase / trans-2-enoyl-CoA reductase (NAD+): DM80_4705. Alternatively: Decanoyl-[acp] + NADP+ <=> trans-Dec-2-enoyl-[acp] + NADPH + H+ (R04962, EC 1.3.1.10). Catalysed by enoyl-[acyl-carrier protein] reductase I: DM80_6190.
(17) Decanoyl-[acp] + Malonyl-[acyl-carrier protein] => 3-Oxododecanoyl-[acp]. Decanoyl-[acp] + Malonyl-[acyl-carrier protein] <=> 3-Oxododecanoyl-[acp] + CO2 + Acyl-carrier protein (R04963, EC 2.3.1.179). Catalysed by 3-oxoacyl-[acyl-carrier-protein] synthase II: fabF.
(18) 3-Oxododecanoyl-[acp] <=> (3R)-3-Hydroxydodecanoyl-[acyl-carrier protein]. (3R)-3-Hydroxydodecanoyl-[acyl-carrier protein] + NADP+ <=> 3-Oxododecanoyl-[acp] + NADPH + H+ (R04964, EC 1.1.1.100). Catalysed by 3-oxoacyl-[acyl-carrier protein] reductase: DM80_238, DM80_2483, DM80_2543, DM80_2594, DM80_2671, DM80_4264, DM80_5148, fabG, DM80_5188.
(19) (3R)-3-Hydroxydodecanoyl-[acyl-carrier protein] <=> trans-Dodec-2-enoyl-[acp]. (3R)-3-Hydroxydodecanoyl-[acyl-carrier protein] <=> trans-Dodec-2-enoyl-[acp] + H2O (R04965, EC 4.2.1.59). Catalysed by 3-hydroxyacyl-[acyl-carrier-protein] dehydratase: fabZ.
(20) trans-Dodec-2-enoyl-[acp] <=> Dodecanoyl-[acyl-carrier protein]. Dodecanoyl-[acyl-carrier protein] + NAD+ <=> trans-Dodec-2-enoyl-[acp] + NADH + H+ (R04724, EC 1.3.1.9). Catalysed by enoyl-[acyl-carrier protein] reductase I: DM80_6190; enoyl-[acyl-carrier protein] reductase / trans-2-enoyl-CoA reductase (NAD+): DM80_4705. Alternatively: Dodecanoyl-[acyl-carrier protein] + NADP+ <=> trans-Dodec-2-enoyl-[acp] + NADPH + H+ (R04725, EC 1.3.1.10). Catalysed by enoyl-[acyl-carrier protein] reductase I: DM80_6190.
(21) Dodecanoyl-[acyl-carrier protein] + Malonyl-[acyl-carrier protein] => 3-Oxotetradecanoyl-[acp]. Dodecanoyl-[acyl-carrier protein] + Malonyl-[acyl-carrier protein] <=> 3-Oxotetradecanoyl-[acp] + CO2 + Acyl-carrier protein (R04726, EC 2.3.1.179). Catalysed by 3-oxoacyl-[acyl-carrier-protein] synthase II: fabF.
(22) 3-Oxotetradecanoyl-[acp] <=> (3R)-3-Hydroxytetradecanoyl-[acyl-carrier protein]. (3R)-3-Hydroxytetradecanoyl-[acyl-carrier protein] + NADP+ <=> 3-Oxotetradecanoyl-[acp] + NADPH + H+ (R04566, EC 1.1.1.100). Catalysed by 3-oxoacyl-[acyl-carrier protein] reductase: DM80_238, DM80_2483, DM80_2543, DM80_2594, DM80_2671, DM80_4264, DM80_5148, fabG, DM80_5188.
(23) (3R)-3-Hydroxytetradecanoyl-[acyl-carrier protein] <=> trans-Tetradec-2-enoyl-[acp]. (3R)-3-Hydroxytetradecanoyl-[acyl-carrier protein] <=> trans-Tetradec-2-enoyl-[acp] + H2O (R04568, EC 4.2.1.59). Catalysed by 3-hydroxyacyl-[acyl-carrier-protein] dehydratase: fabZ.
(24) trans-Tetradec-2-enoyl-[acp] <=> Tetradecanoyl-[acp]. Tetradecanoyl-[acp] + NAD+ <=> trans-Tetradec-2-enoyl-[acp] + NADH + H+ (R04966, EC 1.3.1.9). Catalysed by enoyl-[acyl-carrier protein] reductase I: DM80_6190; enoyl-[acyl-carrier protein] reductase / trans-2-enoyl-CoA reductase (NAD+): DM80_4705. Alternatively: Tetradecanoyl-[acp] + NADP+ <=> trans-Tetradec-2-enoyl-[acp] + NADPH + H+ (R04967, EC 1.3.1.10). Catalysed by enoyl-[acyl-carrier protein] reductase I: DM80_6190.
(25) Tetradecanoyl-[acp] + Malonyl-[acyl-carrier protein] => 3-Oxohexadecanoyl-[acp]. Tetradecanoyl-[acp] + Malonyl-[acyl-carrier protein] <=> 3-Oxohexadecanoyl-[acp] + CO2 + Acyl-carrier protein (R04968, EC 2.3.1.179). Catalysed by 3-oxoacyl-[acyl-carrier-protein] synthase II: fabF.
(26) 3-Oxohexadecanoyl-[acp] <=> (3R)-3-Hydroxypalmitoyl-[acyl-carrier protein]. (3R)-3-Hydroxypalmitoyl-[acyl-carrier protein] + NADP+ <=> 3-Oxohexadecanoyl-[acp] + NADPH + H+ (R04543, EC 1.1.1.100). Catalysed by 3-oxoacyl-[acyl-carrier protein] reductase: DM80_238, DM80_2483, DM80_2543, DM80_2594, DM80_2671, DM80_4264, DM80_5148, fabG, DM80_5188.
(27) (3R)-3-Hydroxypalmitoyl-[acyl-carrier protein] <=> trans-Hexadec-2-enoyl-[acp]. (3R)-3-Hydroxypalmitoyl-[acyl-carrier protein] <=> trans-Hexadec-2-enoyl-[acp] + H2O (R04544, EC 4.2.1.59). Catalysed by 3-hydroxyacyl-[acyl-carrier-protein] dehydratase: fabZ.
(28) trans-Hexadec-2-enoyl-[acp] <=> Hexadecanoyl-[acp]. Hexadecanoyl-[acp] + NAD+ <=> trans-Hexadec-2-enoyl-[acp] + NADH + H+ (R04969, EC 1.3.1.9). Catalysed by enoyl-[acyl-carrier protein] reductase I: DM80_6190; enoyl-[acyl-carrier protein] reductase / trans-2-enoyl-CoA reductase (NAD+): DM80_4705. Alternatively: Hexadecanoyl-[acp] + NADP+ <=> trans-Hexadec-2-enoyl-[acp] + NADPH + H+ (R04970, EC 1.3.1.10). Catalysed by enoyl-[acyl-carrier protein] reductase I: DM80_6190.

Reaction sequence 2 (genes listed for only part of it):
(1) Acetyl-CoA <=> Malonyl-CoA. ATP + Acetyl-CoA + HCO3- <=> ADP + Orthophosphate + Malonyl-CoA (R00742, EC 6.4.1.2). Catalysed by acetyl-CoA carboxylase, biotin carboxylase subunit: accC (DM80_1065); acetyl-CoA carboxylase carboxyl transferase subunit alpha: accA (DM80_2896); acetyl-CoA carboxylase carboxyl transferase subunit beta: accD (DM80_3822); acetyl-CoA carboxylase biotin carboxyl carrier protein: accB (DM80_1064).
(2) Malonyl-CoA => Malonyl-[acyl-carrier protein]. Malonyl-CoA + Acyl-carrier protein <=> CoA + Malonyl-[acyl-carrier protein] (R01626, EC 2.3.1.39). Catalysed by [acyl-carrier-protein] S-malonyltransferase: mdcH (DM80_377), fabD (DM80_519).
(3) From the substrate of step 1: Acetyl-CoA => Acetyl-[acyl-carrier protein]. Reaction R01624. No gene is listed for this step.
(4) Acetyl-[acyl-carrier protein] + Malonyl-[acyl-carrier protein] => Acetoacetyl-[acp]. Reaction R04355 (fabF), as in step 1 of reaction sequence 1.
- Alternative to steps 3-4: Acetyl-CoA + Malonyl-[acyl-carrier protein] => Acetoacetyl-[acp]. Acetyl-CoA + Malonyl-[acyl-carrier protein] <=> Acetoacetyl-[acp] + CoA + CO2 (R10707, EC 2.3.1.180). Catalysed by 3-oxoacyl-[acyl-carrier-protein] synthase III: fabH (DM80_520).

Further reactions:
- Hexadecanoic acid => Palmitoyl-CoA. ATP + Hexadecanoic acid + CoA <=> AMP + Palmitoyl-CoA + Diphosphate (R01280, EC 6.2.1.3). Catalysed by long-chain-fatty-acid---CoA ligase: DM80_1123, DM80_123, DM80_2406, DM80_3948, DM80_5575.
- Acyl-[acyl-carrier protein] + Malonyl-[acyl-carrier protein] => 3-Oxoacyl-[acyl-carrier protein]. Acyl-[acyl-carrier protein] + Malonyl-[acyl-carrier protein] <=> 3-Oxoacyl-[acyl-carrier protein] + CO2 + Acyl-carrier protein (R02768, EC 2.3.1.179). Catalysed by 3-oxoacyl-[acyl-carrier-protein] synthase II: fabF.
- 3-Oxoacyl-[acyl-carrier protein] <=> (3R)-3-Hydroxyacyl-[acyl-carrier protein]. (3R)-3-Hydroxyacyl-[acyl-carrier protein] + NADP+ <=> 3-Oxoacyl-[acyl-carrier protein] + NADPH + H+ (R02767, EC 1.1.1.100). Catalysed by 3-oxoacyl-[acyl-carrier protein] reductase: DM80_238, DM80_2483, DM80_2543, DM80_2594, DM80_2671, DM80_4264, DM80_5148, fabG, DM80_5188.
- (3R)-3-Hydroxyacyl-[acyl-carrier protein] <=> trans-2,3-Dehydroacyl-[acyl-carrier protein]. (3R)-3-Hydroxyacyl-[acyl-carrier protein] <=> trans-2,3-Dehydroacyl-[acyl-carrier protein] + H2O (R10208, EC 4.2.1.59). Catalysed by 3-hydroxyacyl-[acyl-carrier-protein] dehydratase: fabZ.
- trans-2,3-Dehydroacyl-[acyl-carrier protein] <=> Acyl-[acyl-carrier protein]. Acyl-[acyl-carrier protein] + NAD+ <=> trans-2,3-Dehydroacyl-[acyl-carrier protein] + NADH + H+ (R01403, EC 1.3.1.9). Catalysed by enoyl-[acyl-carrier protein] reductase I: DM80_6190; enoyl-[acyl-carrier protein] reductase / trans-2-enoyl-CoA reductase (NAD+): DM80_4705.
- trans-2,3-Dehydroacyl-[acyl-carrier protein] <=> Acyl-[acyl-carrier protein]. Acyl-[acyl-carrier protein] + NADP+ <=> trans-2,3-Dehydroacyl-[acyl-carrier protein] + NADPH + H+ (R01404, EC 1.3.1.10). Catalysed by enoyl-[acyl-carrier protein] reductase I: DM80_6190.
- Hexadecanoyl-[acp] + Malonyl-[acyl-carrier protein] => 3-Oxostearoyl-[acp]. Hexadecanoyl-[acp] + Malonyl-[acyl-carrier protein] <=> 3-Oxostearoyl-[acp] + Acyl-carrier protein + CO2 (R07762, EC 2.3.1.179). Catalysed by 3-oxoacyl-[acyl-carrier-protein] synthase II: fabF.
- 3-Oxostearoyl-[acp] <=> (3R)-3-Hydroxyoctadecanoyl-[acyl-carrier protein]. 3-Oxostearoyl-[acp] + NADPH + H+ <=> (3R)-3-Hydroxyoctadecanoyl-[acyl-carrier protein] + NADP+ (R07763, EC 1.1.1.100). Catalysed by 3-oxoacyl-[acyl-carrier protein] reductase: DM80_238, DM80_2483, DM80_2543, DM80_2594, DM80_2671, DM80_4264, DM80_5148, fabG, DM80_5188.
- (3R)-3-Hydroxyoctadecanoyl-[acyl-carrier protein] <=> (2E)-Octadecenoyl-[acp]. (3R)-3-Hydroxyoctadecanoyl-[acyl-carrier protein] <=> (2E)-Octadecenoyl-[acp] + H2O (R07764, EC 2.3.1.-, 4.2.1.-). Catalysed by 3-hydroxyacyl-[acyl-carrier-protein] dehydratase: fabZ.
- (2E)-Octadecenoyl-[acp] <=> Octadecanoyl-[acyl-carrier protein]. (2E)-Octadecenoyl-[acp] + NADH + H+ <=> Octadecanoyl-[acyl-carrier protein] + NAD+ (R07765, EC 1.3.1.9). Catalysed by enoyl-[acyl-carrier protein] reductase I: DM80_6190.
- Long-chain fatty acid => Long-chain acyl-CoA. ATP + Long-chain fatty acid + CoA <=> AMP + Diphosphate + Long-chain acyl-CoA (R00390, EC 6.2.1.3). Catalysed by long-chain-fatty-acid---CoA ligase: DM80_1123, DM80_123, DM80_2406, DM80_3948, DM80_5575.

Compounds on the reference map, across all species:
Acetyl-CoA; Malonyl-CoA; Palmitoyl-CoA; Acyl-[acyl-carrier protein]; Acyl-carrier protein; Hexadecanoic acid; Malonate; Long-chain fatty acid; 3-Oxoacyl-[acyl-carrier protein]; trans-2,3-Dehydroacyl-[acyl-carrier protein]; (9Z)-Octadecenoic acid; Oleoyl-[acyl-carrier protein]; Malonyl-[acyl-carrier protein]; (3R)-3-Hydroxyacyl-[acyl-carrier protein]; Octadecanoic acid; Decanoic acid; Dodecanoic acid; Long-chain acyl-CoA; Acetyl-[acyl-carrier protein]; Octadecanoyl-[acyl-carrier protein]; cis-Dec-3-enoyl-[acp]; But-2-enoyl-[acyl-carrier protein]; (3R)-3-Hydroxybutanoyl-[acyl-carrier protein]; (3R)-3-Hydroxydecanoyl-[acyl-carrier protein]; (3R)-3-Hydroxyoctanoyl-[acyl-carrier protein]; (3R)-3-Hydroxypalmitoyl-[acyl-carrier protein]; (3R)-3-Hydroxytetradecanoyl-[acyl-carrier protein]; Dodecanoyl-[acyl-carrier protein]; Acetoacetyl-[acp]; Butyryl-[acp]; 3-Oxohexanoyl-[acp]; (3R)-3-Hydroxyhexanoyl-[acyl-carrier protein]; trans-Hex-2-enoyl-[acp]; Hexanoyl-[acp]; 3-Oxooctanoyl-[acp]; trans-Oct-2-enoyl-[acp]; Octanoyl-[acp]; 3-Oxodecanoyl-[acp]; trans-Dec-2-enoyl-[acp]; Decanoyl-[acp]; 3-Oxododecanoyl-[acp]; (3R)-3-Hydroxydodecanoyl-[acyl-carrier protein]; trans-Dodec-2-enoyl-[acp]; 3-Oxotetradecanoyl-[acp]; trans-Tetradec-2-enoyl-[acp]; Tetradecanoyl-[acp]; 3-Oxohexadecanoyl-[acp]; trans-Hexadec-2-enoyl-[acp]; Hexadecanoyl-[acp]; Octanoic acid; Tetradecanoic acid; (9Z)-Hexadecenoic acid; 3-Oxostearoyl-[acp]; (3R)-3-Hydroxyoctadecanoyl-[acyl-carrier protein]; (2E)-Octadecenoyl-[acp]; Hexadecenoyl-[acyl-carrier protein]; Long-chain acyl-[acyl-carrier protein]; n-7 Unsaturated acyl-[acyl-carrier protein]

Name of this pathway: Fatty acid biosynthesis - Burkholderia multivorans DDS 15A-1
KEGG pathway bmk00061
Class: Metabolism > Lipid metabolism

Modules complete in this genome:
- beta-Oxidation, acyl-CoA synthesis (M00086)
- Fatty acid biosynthesis, initiation (M00082)
- Fatty acid biosynthesis, elongation (M00083)

Related pathways:
- Citrate cycle (TCA cycle); Fatty acid degradation; Mycolic acid biosynthesis; beta-Alanine metabolism; Glycerolipid metabolism; Glycerophospholipid metabolism; Pyruvate metabolism; Lipoic acid metabolism
